Pathway: Citrate cycle (TCA cycle) - Microbacterium sp. J1-1
KEGG pathway micj00020
Organism: Microbacterium sp. J1-1 (Prokaryotes > Bacteria > Actinomycetota > Microbacterium)
The steps and any description are KEGG's general ones. This genome's genes are matched to them by orthology.
Only part of this genome's gene assignments is listed here.
Class: Metabolism > Carbohydrate metabolism

[Citrate cycle, second carbon oxidation, 2-oxoglutarate => oxaloacetate (module M00011, complete in this genome)]
1) 2-Oxoglutarate + Enzyme N6-(lipoyl)lysine => [Dihydrolipoyllysine-residue succinyltransferase] S-succinyldihydrolipoyllysine. 2-Oxoglutarate + Thiamin diphosphate <=> 3-Carboxy-1-hydroxypropyl-ThPP + CO2 (R00621, EC 1.2.4.2). Catalysed by multifunctional 2-oxoglutarate metabolism enzyme: LRQ07_06740. Then: 3-Carboxy-1-hydroxypropyl-ThPP + Enzyme N6-(lipoyl)lysine <=> [Dihydrolipoyllysine-residue succinyltransferase] S-succinyldihydrolipoyllysine + Thiamin diphosphate (R03316, EC 1.2.4.2). Catalysed by multifunctional 2-oxoglutarate metabolism enzyme: LRQ07_06740. Alternatively: 2-Oxoglutarate + Enzyme N6-(lipoyl)lysine <=> [Dihydrolipoyllysine-residue succinyltransferase] S-succinyldihydrolipoyllysine + CO2 (R01700, EC 1.2.4.2). Catalysed by multifunctional 2-oxoglutarate metabolism enzyme: LRQ07_06740.
2) [Dihydrolipoyllysine-residue succinyltransferase] S-succinyldihydrolipoyllysine <=> Succinyl-CoA + Enzyme N6-(dihydrolipoyl)lysine. Succinyl-CoA + Enzyme N6-(dihydrolipoyl)lysine <=> CoA + [Dihydrolipoyllysine-residue succinyltransferase] S-succinyldihydrolipoyllysine (R02570, EC 2.3.1.61). Catalysed by multifunctional 2-oxoglutarate metabolism enzyme: LRQ07_06740.
3) Enzyme N6-(dihydrolipoyl)lysine <=> Enzyme N6-(lipoyl)lysine. Enzyme N6-(dihydrolipoyl)lysine + NAD+ <=> Enzyme N6-(lipoyl)lysine + NADH + H+ (R07618, EC 1.8.1.4). Catalysed by dihydrolipoyl dehydrogenase: lpdA (LRQ07_09345), lpdA (LRQ07_10705).
4) Succinyl-CoA <=> Succinate. ATP + Succinate + CoA <=> ADP + Orthophosphate + Succinyl-CoA (R00405, EC 6.2.1.5). Catalysed by succinyl-CoA synthetase alpha subunit: sucD (LRQ07_04815); succinyl-CoA synthetase beta subunit: sucC (LRQ07_04810).
5) Succinate <=> Fumarate. Quinone + Succinate <=> Hydroquinone + Fumarate (R02164, EC 1.3.5.1). Catalysed by succinate dehydrogenase membrane anchor subunit: LRQ07_12060.
6) Fumarate <=> (S)-Malate. Reaction R01082.
7) (S)-Malate => Oxaloacetate. Reaction R00342 or R00361.

[Pyruvate oxidation, pyruvate => acetyl-CoA (module M00307, complete in this genome)]
1) Pyruvate + Thiamin diphosphate => 2-(alpha-Hydroxyethyl)thiamine diphosphate. Pyruvate + Thiamin diphosphate <=> 2-(alpha-Hydroxyethyl)thiamine diphosphate + CO2 (R00014, EC 1.2.4.1). Catalysed by pyruvate dehydrogenase E1 component: aceE (LRQ07_09480).
2) 2-(alpha-Hydroxyethyl)thiamine diphosphate + Enzyme N6-(lipoyl)lysine <=> [Dihydrolipoyllysine-residue acetyltransferase] S-acetyldihydrolipoyllysine + Thiamin diphosphate (R03270, EC 1.2.4.1). Catalysed by pyruvate dehydrogenase E1 component: aceE.
3) [Dihydrolipoyllysine-residue acetyltransferase] S-acetyldihydrolipoyllysine <=> Acetyl-CoA + Enzyme N6-(dihydrolipoyl)lysine. Acetyl-CoA + Enzyme N6-(dihydrolipoyl)lysine <=> CoA + [Dihydrolipoyllysine-residue acetyltransferase] S-acetyldihydrolipoyllysine (R02569, EC 2.3.1.12). Catalysed by pyruvate dehydrogenase E2 component (dihydrolipoyllysine-residue acetyltransferase): sucB (LRQ07_09350).
* Alternative to steps 1-3: Pyruvate => Acetyl-CoA. Pyruvate + CoA + NAD+ <=> Acetyl-CoA + CO2 + NADH + H+ (R00209, EC 1.2.1.104). Catalysed by pyruvate dehydrogenase E1 component: aceE; dihydrolipoyl dehydrogenase: lpdA; pyruvate dehydrogenase E2 component (dihydrolipoyllysine-residue acetyltransferase): sucB.
4) Enzyme N6-(dihydrolipoyl)lysine <=> Enzyme N6-(lipoyl)lysine. Reaction R07618 (lpdA), as in step 3 of module M00011.

[Modules complete in this genome]
* Citrate cycle, second carbon oxidation, 2-oxoglutarate => oxaloacetate (M00011)
* Gluconeogenesis, oxaloacetate => fructose-6P (M00003)
* Pyruvate oxidation, pyruvate => acetyl-CoA (M00307)
* Methylcitrate cycle (M00982)
